Butanoate metabolism in Aeromicrobium marinum DSM 15272
Subsystem of 585531.7 (emmamglass/ProbioticsAndWomensHealth), a genome-scale metabolic model of Aeromicrobium marinum DSM 15272. It holds 7 reactions and 11 genes.
The model file names no subsystems; reactions are grouped by the subsystem or pathway that their identifiers have in BiGG, VMH, KEGG or MetaCyc, so a group may be only a fragment of its pathway.
Identifiers like btz:BTL_315 are KEGG genes, often of other species, which seem to stand in for this genome's matching genes.

1. (S,S)-Butane-2,3-diol:NAD+ oxidoreductase (rxn01686_c), EC 1.1.1.76
   (S,S)-2,3-Butanediol + NAD <-> NADH + H+ + ACTN  (cytosol)
   Genes: btz:BTL_315 or sphb:EP837_03326 or sesp:BN6_34180 or nml:Namu_2111 or pstg:E8M01_28585

2. Acetoin:NAD+ oxidoreductase (rxn01685_c), EC 1.1.1.-, 1.1.1.304, 1.1.1.5
   ACTN + NAD <-> DTYL + NADH + H+  (cytosol)
   Genes: btz:BTL_315 or sphb:EP837_03326 or sesp:BN6_34180 or nml:Namu_2111 or pstg:E8M01_28585

3. (R)-Acetoin:NAD+ oxidoreductase (rxn15373_c), EC 1.1.1.303
   (-)-acetoin + NAD <-> NADH + H+ + DTYL  (cytosol)
   Genes: mhyd:GTQ55_06805 or nml:Namu_2111

4. (R,R)-Butane-2,3-diol:NAD+ oxidoreductase (rxn02112_c), EC 1.1.1.4
   BDOH + NAD <-> NADH + H+ + ACTN  (cytosol)
   Genes: mhyd:GTQ55_06805 or nml:Namu_2111

5. butanal dehydrogenase (rxn34627_c), EC 1.2.1.10, 1.2.1.57, 1.2.1.87
   Butanal + NAD + CoA <-> NADH + H+ + Butyryl-CoA  (cytosol)
   Genes: aeb:C6I20_03240

6. (E)-Glutaconate CoA-transferase (rxn15439_c), EC 2.8.3.12
   (S)-2-Hydroxyglutarate + Acetyl-CoA <-> 2-Hydroxyglutaryl-CoA + Acetate  (cytosol)
   Genes: aeb:C6I20_03380 or nar:Saro_3752

7. Acetoacetate:CoA ligase (AMP-forming) (rxn00988_c), EC 6.2.1.16
   ATP + CoA + Acetoacetate -> PPi + AMP + H+ + Acetoacetyl-CoA  (cytosol)
   Genes: aef:GEV26_01485 or rby:CEJ39_19590

Genes: btz:BTL_315, sphb:EP837_03326, sesp:BN6_34180, nml:Namu_2111, pstg:E8M01_28585, mhyd:GTQ55_06805, aeb:C6I20_03240, aeb:C6I20_03380, nar:Saro_3752, aef:GEV26_01485, rby:CEJ39_19590